One subsystem of Generated by homology with MetaCyc database (JunGeng/Microbiota-D3), a genome-scale metabolic model of an organism or community that the file does not name: 8 reactions and 9 genes.

- beta-D-fructose 1,6-bisphosphate ⇌ glycerone phosphate + D-glyceraldehyde 3-phosphate in the system. fructose-bisphosphate aldolase;fructose-1,6-bisphosphate aldolase;D-fructose-1,6-bisphosphate D-glyceraldehyde-3-phosphate-lyase (glycerone-phosphate-forming);fructose bisphosphate aldolase;D-fructose 1,6-bisphosphate aldolase (EC 4.1.2.13), encoded by WP_022362367.1. Rhea 14732; KEGG R01068.
- D-glyceraldehyde 3-phosphate ⇌ glycerone phosphate in the system. triose phosphate isomerase;D-glyceraldehyde-3-phosphate aldose-ketose-isomerase;triosephosphate isomerase;triose-phosphate isomerase (EC 5.3.1.1), encoded by WP_008118245.1. Rhea 18588; KEGG R01015.
- 2-phospho-D-glycerate ⇌ 3-phospho-D-glycerate in the system. 2,3-bisphosphoglycerate-independent phosphoglycerate mutase;2,3-bisphosphoglycerate-dependent phosphoglycerate mutase;cofactor-independent phosphoglycerate mutase (EC 5.4.2.12), encoded by WP_022361601.1. Rhea 15904; KEGG R01518.
- 2-phospho-D-glycerate ⇌ phosphoenolpyruvate + H2O in the system. enolase;phosphoglycerate enolase;phosphopyruvate hydratase (EC 4.2.1.11), encoded by WP_040892983.1. Rhea 10167; KEGG R00658.
- ADP + phosphoenolpyruvate + H+ → ATP + pyruvate in the system. pyruvate kinase (EC 2.7.1.40), encoded by WP_040893101.1. Rhea 18157; KEGG R00200.
- CoA + 2 Oxidized-ferredoxins + pyruvate ⇌ acetyl-CoA + CO2 + H+ + 2 Reduced-ferredoxins in the system. pyruvate synthase;pyruvate:ferredoxin oxidoreductase;pyruvate ferredoxin oxidoreductase;pyruvate-ferredoxin oxidoreductase (EC 1.2.7.1), encoded by WP_008118067.1. Rhea 12768; KEGG R01196.
- ATP + hydrogencarbonate + pyruvate → ADP + oxaloacetate + H+ + phosphate in the system. pyruvate carboxylase (EC 6.4.1.1), encoded by WP_008118301.1 or WP_008119697.1. Rhea 20845; KEGG R00344.
- D-glucose-6-phosphate ⇌ beta-D-fructofuranose 6-phosphate in the system. phosphohexose isomerase;phosphoglucose isomerase;glucose-6-phosphate isomerase;Glucose-6-phosphate isomerase;glucose 6-phosphate isomerase (EC 5.3.1.9), encoded by WP_008120866.1. Rhea 11819; KEGG R00771.

Genes: WP_022362367.1, WP_022361601.1, WP_008118067.1, WP_040892983.1, WP_008118245.1, WP_008118301.1, WP_008119697.1, WP_008120866.1, WP_040893101.1

Subsystem: gluconeogenesis II (Methanobacterium thermoautotrophicum)